One subsystem of Bacillota_E_sp_3 (MetabioinfomicsLab/Sanguineti_2025_code), a genome-scale metabolic model of an organism or community that the file does not name: 5 reactions and 3 genes.

reaction | equation | compartment | EC | gene rule | PMID
ATP:D-ribose-5-phosphate diphosphotransferase | ATP + ribose-5-phosphate => H+ + AMP + PRPP | cytosol | 2.7.6.1 | mca_mca_bin_173119_contig_122977_1016_96 | -
IMP 1,2-hydrolase (decyclizing) | H2O + IMP <=> FAICAR | cytosol | 3.5.4.10 | mca_mca_bin_173119_contig_8174_5279_3723 | -
10-Formyltetrahydrofolate:5'-phosphoribosyl-5-amino-4-imidazolecarboxamide formyltransferase | 10-Formyltetrahydrofolate + AICAR <=> Tetrahydrofolate + FAICAR | cytosol | 2.1.2.3 | mca_mca_bin_173119_contig_8174_5279_3723 | -
5-Phospho-D-ribosylamine:glycine ligase (ADP-forming) | ATP + Glycine + 5-Phosphoribosylamine => ADP + Phosphate + H+ + GAR | cytosol | 6.3.4.13, 6.3.1.3 | mca_mca_bin_173119_contig_8174_3649_2378 | -
ATP:D-ribose-5-phosphate diphosphotransferase | ATP + alpha-D-Ribose 5-phosphate => H+ + AMP + PRPP | cytosol | 2.7.6.1 | mca_mca_bin_173119_contig_122977_1016_96 | -

Subsystem: seed.pwy528